Pathway: 2-Oxocarboxylic acid metabolism - Candidatus Carsonella ruddii PC
KEGG pathway crv01210
Organism: Candidatus Carsonella ruddii PC (Prokaryotes > Bacteria > other Gammaproteobacteria > Carsonella)
Derived from the reference map by orthology, which does not show that the pathway is active here.
Class: Pathway map

[Leucine biosynthesis, 2-oxoisovalerate => 2-oxoisocaproate (module M00432, complete in this genome)]
(1) 3-Methyl-2-oxobutanoic acid + Acetyl-CoA => alpha-Isopropylmalate. alpha-Isopropylmalate + CoA <=> Acetyl-CoA + 3-Methyl-2-oxobutanoic acid + H2O (R01213, EC 2.3.3.13). Catalysed by 2-isopropylmalate synthase: leuA (A357_095).
(2) alpha-Isopropylmalate => (2R,3S)-3-Isopropylmalate. alpha-Isopropylmalate <=> 2-Isopropylmaleate + H2O (R03968, EC 4.2.1.33). Catalysed by 3-isopropylmalate/(R)-2-methylmalate dehydratase large subunit: leuC (A357_097); 3-isopropylmalate/(R)-2-methylmalate dehydratase small subunit: leuD (A357_098). Then: (2R,3S)-3-Isopropylmalate <=> 2-Isopropylmaleate + H2O (R04001, EC 4.2.1.33). Catalysed by 3-isopropylmalate/(R)-2-methylmalate dehydratase large subunit: leuC; 3-isopropylmalate/(R)-2-methylmalate dehydratase small subunit: leuD.
(3) (2R,3S)-3-Isopropylmalate => 4-Methyl-2-oxopentanoate. (2R,3S)-3-Isopropylmalate + NAD+ <=> (2S)-2-Isopropyl-3-oxosuccinate + NADH + H+ (R04426, EC 1.1.1.85). Catalysed by 3-isopropylmalate dehydrogenase: leuB (A357_099). Then: 4-Methyl-2-oxopentanoate + CO2 <=> (2S)-2-Isopropyl-3-oxosuccinate (R01652). Non-enzymatic.

[Valine/isoleucine biosynthesis, pyruvate => valine / 2-oxobutanoate => isoleucine (module M00019, partly present)]
(1) Pyruvate => (S)-2-Acetolactate. (S)-2-Acetolactate + CO2 <=> 2 Pyruvate (R00226, EC 2.2.1.6). Catalysed by acetolactate synthase I/II/III large subunit: ilvI (A357_0155).
(2) (S)-2-Acetolactate <=> 3-Hydroxy-3-methyl-2-oxobutanoic acid (R05071, EC 1.1.1.86). Catalysed by ketol-acid reductoisomerase: ilvC (A357_0153).
(3) 3-Hydroxy-3-methyl-2-oxobutanoic acid => (R)-2,3-Dihydroxy-3-methylbutanoate. (R)-2,3-Dihydroxy-3-methylbutanoate + NADP+ <=> 3-Hydroxy-3-methyl-2-oxobutanoic acid + NADPH + H+ (R04440, EC 1.1.1.86). Catalysed by ketol-acid reductoisomerase: ilvC.
- Alternative to steps 2-3: (S)-2-Acetolactate => (R)-2,3-Dihydroxy-3-methylbutanoate. (R)-2,3-Dihydroxy-3-methylbutanoate + NADP+ <=> (S)-2-Acetolactate + NADPH + H+ (R04439, EC 1.1.1.86). Catalysed by ketol-acid reductoisomerase: ilvC.
(4) (R)-2,3-Dihydroxy-3-methylbutanoate => 3-Methyl-2-oxobutanoic acid. (R)-2,3-Dihydroxy-3-methylbutanoate <=> 3-Methyl-2-oxobutanoic acid + H2O (R04441, EC 4.2.1.9). Catalysed by dihydroxy-acid dehydratase: ilvD (A357_030).
(5) 3-Methyl-2-oxobutanoic acid <=> L-Valine. L-Valine + 2-Oxoglutarate <=> 3-Methyl-2-oxobutanoic acid + L-Glutamate (R01214, EC 2.6.1.42). Catalysed by branched-chain amino acid aminotransferase: ilvE (A357_0203).
(6) New starting compound: 2-Oxobutanoate => (S)-2-Aceto-2-hydroxybutanoate. Pyruvate + 2-Oxobutanoate <=> (S)-2-Aceto-2-hydroxybutanoate + CO2 (R08648, EC 2.2.1.6). Catalysed by acetolactate synthase I/II/III large subunit: ilvI.
(7) (S)-2-Aceto-2-hydroxybutanoate <=> (R)-3-Hydroxy-3-methyl-2-oxopentanoate (R05069, EC 1.1.1.86). Catalysed by ketol-acid reductoisomerase: ilvC.
(8) (R)-3-Hydroxy-3-methyl-2-oxopentanoate => (R)-2,3-Dihydroxy-3-methylpentanoate. (R)-2,3-Dihydroxy-3-methylpentanoate + NADP+ <=> (R)-3-Hydroxy-3-methyl-2-oxopentanoate + NADPH + H+ (R05068, EC 1.1.1.86). Catalysed by ketol-acid reductoisomerase: ilvC.
(9) (R)-2,3-Dihydroxy-3-methylpentanoate => (S)-3-Methyl-2-oxopentanoic acid. (R)-2,3-Dihydroxy-3-methylpentanoate <=> (S)-3-Methyl-2-oxopentanoic acid + H2O (R05070, EC 4.2.1.9). Catalysed by dihydroxy-acid dehydratase: ilvD.
(10) (S)-3-Methyl-2-oxopentanoic acid <=> L-Isoleucine. L-Isoleucine + 2-Oxoglutarate <=> (S)-3-Methyl-2-oxopentanoic acid + L-Glutamate (R02199, EC 2.6.1.42). Catalysed by branched-chain amino acid aminotransferase: ilvE.

[Isoleucine biosynthesis, pyruvate => 2-oxobutanoate (module M00535, partly present)]
(1) Pyruvate => (R)-2-Methylmalate. Reaction R07399. No gene is listed for this step.
(2) (R)-2-Methylmalate => 2-Methylmaleate. (R)-2-Methylmalate <=> 2-Methylmaleate + H2O (R03896, EC 4.2.1.35). Catalysed by 3-isopropylmalate/(R)-2-methylmalate dehydratase large subunit: leuC; 3-isopropylmalate/(R)-2-methylmalate dehydratase small subunit: leuD.
(3) 2-Methylmaleate => D-erythro-3-Methylmalate. 2-Methylmaleate + H2O <=> D-erythro-3-Methylmalate (R03898, EC 4.2.1.35). Catalysed by 3-isopropylmalate/(R)-2-methylmalate dehydratase large subunit: leuC; 3-isopropylmalate/(R)-2-methylmalate dehydratase small subunit: leuD.
(4) D-erythro-3-Methylmalate => 2-Oxobutanoate. 2-Oxobutanoate + CO2 + NADH + H+ <=> D-erythro-3-Methylmalate + NAD+ (R00994, EC 1.1.1.85). Catalysed by 3-isopropylmalate dehydrogenase: leuB.

[Further reactions]
- L-Aspartate => 4-Phospho-L-aspartate. ATP + L-Aspartate <=> ADP + 4-Phospho-L-aspartate (R00480, EC 2.7.2.4). Catalysed by aspartate kinase: lysC (A357_0133).
- 4-Phospho-L-aspartate => L-Aspartate 4-semialdehyde. L-Aspartate 4-semialdehyde + Orthophosphate + NADP+ <=> 4-Phospho-L-aspartate + NADPH + H+ (R02291, EC 1.2.1.11). Catalysed by aspartate-semialdehyde dehydrogenase: asd (A357_0100).
- 2-Oxobutanoate <=> (S)-2-Aminobutanoate. (S)-2-Aminobutanoate + 2-Oxoglutarate <=> 2-Oxobutanoate + L-Glutamate (R10991, EC 2.6.1.42). Catalysed by branched-chain amino acid aminotransferase: ilvE.
- alpha-Isopropylmalate => (2R,3S)-3-Isopropylmalate. (2R,3S)-3-Isopropylmalate <=> alpha-Isopropylmalate (R10170, EC 4.2.1.33). Catalysed by 3-isopropylmalate/(R)-2-methylmalate dehydratase large subunit: leuC; 3-isopropylmalate/(R)-2-methylmalate dehydratase small subunit: leuD.
- (2R,3S)-3-Isopropylmalate => 4-Methyl-2-oxopentanoate. (2R,3S)-3-Isopropylmalate + NAD+ <=> 4-Methyl-2-oxopentanoate + CO2 + NADH + H+ (R10052, EC 1.1.1.85). Catalysed by 3-isopropylmalate dehydrogenase: leuB.
- 4-Methyl-2-oxopentanoate <=> L-Leucine. L-Leucine + 2-Oxoglutarate <=> 4-Methyl-2-oxopentanoate + L-Glutamate (R01090, EC 2.6.1.42). Catalysed by branched-chain amino acid aminotransferase: ilvE.
- 2-(2'-Methylthio)ethylmalic acid <=> 3-(2'-Methylthio)ethylmalic acid (R08620, EC 4.2.1.170). Catalysed by 3-isopropylmalate/(R)-2-methylmalate dehydratase large subunit: leuC.
- Links 2-Oxo-5-methylthiopentanoic acid and Homomethionine. 2-Oxo-5-methylthiopentanoic acid + L-Amino acid <=> Homomethionine + 2-Oxo acid (R08622, EC 2.6.1.-). Catalysed by branched-chain amino acid aminotransferase: ilvE.
- 2-(3'-Methylthio)propylmalic acid <=> 3-(3'-Methylthio)propylmalic acid (R08624, EC 4.2.1.170). Catalysed by 3-isopropylmalate/(R)-2-methylmalate dehydratase large subunit: leuC.
- Links 2-Oxo-6-methylthiohexanoic acid and Dihomomethionine. 2-Oxo-6-methylthiohexanoic acid + L-Amino acid <=> Dihomomethionine + 2-Oxo acid (R08626, EC 2.6.1.-). Catalysed by branched-chain amino acid aminotransferase: ilvE.
- 2-(4'-Methylthio)butylmalic acid <=> 3-(4'-Methylthio)butylmalic acid (R08628, EC 4.2.1.170). Catalysed by 3-isopropylmalate/(R)-2-methylmalate dehydratase large subunit: leuC.
- 2-(5'-Methylthio)pentylmalic acid <=> 3-(5'-Methylthio)pentylmalic acid (R08634, EC 4.2.1.170). Catalysed by 3-isopropylmalate/(R)-2-methylmalate dehydratase large subunit: leuC.
- 2-(6'-Methylthio)hexylmalic acid <=> 3-(6'-Methylthio)hexylmalic acid (R08641, EC 4.2.1.170). Catalysed by 3-isopropylmalate/(R)-2-methylmalate dehydratase large subunit: leuC.
- 2-(7'-Methylthio)heptylmalic acid <=> 3-(7'-Methylthio)heptylmalic acid (R08645, EC 4.2.1.170). Catalysed by 3-isopropylmalate/(R)-2-methylmalate dehydratase large subunit: leuC.

[Modules complete in this genome]
- Leucine biosynthesis, 2-oxoisovalerate => 2-oxoisocaproate (M00432)
